AGORA2 Enterococcus faecalis SF5039: Valine, leucine, and isoleucine metabolism
Organism: Enterococcus faecalis SF5039
16 reactions and 8 genes.

- 2-methylbutanoyl-CoA(4-) + dihydrolipoamide <-> S-(2-Methylbutanoyl)-dihydrolipoamide + CoA in the cytosol. (S)-2-methylbutanoyl-CoA:enzyme N6-(dihydrolipoyl)lysine S-(2-methylbutanoyl)transferase (EC 2.3.1.168), encoded by WUI_RS16075.
- dihydrolipoamide + Isovaleryl-CoA <-> S-(2-Methylbutanoyl)-dihydrolipoamide + CoA in the cytosol. 3-methylbutanoyl-CoA:enzyme N6-(dihydrolipoyl)lysine (EC 2.3.1.168), encoded by WUI_RS16075.
- 2-Methyl-1-hydroxybutyl-TPP + lipoamide <-> S-(2-Methylbutanoyl)-dihydrolipoamide + Thiamine diphosphate in the cytosol. LPAMMBT2 (EC 1.2.4.4), encoded by WUI_RS16080 and WUI_RS16085.
- 3-methyl-2-oxobutanoate + H+ + Thiamine diphosphate -> 2-Methyl-1-hydroxypropyl-TPP + CO2 in the cytosol. Branched-chain alpha-keto acid dehydrogenase, E1 component, beta subunit (EC 1.2.4.4), encoded by WUI_RS16085 and WUI_RS16080.
- 2-Methyl-1-hydroxypropyl-TPP + lipoamide <-> S-(2-Methylpropanoyl)-dihydrolipoamide + Thiamine diphosphate in the cytosol. LPAMMPT (EC 1.2.4.4), encoded by WUI_RS16080 and WUI_RS16085.
- dihydrolipoamide + isobutyryl-CoA(4-) <-> S-(2-Methylpropanoyl)-dihydrolipoamide + CoA in the cytosol. 2-methylpropanoyl-coa[c]:enzyme N6-(dihydrolipoyl)lysine (EC 2.3.1.168), encoded by WUI_RS16075.
- 3-methyl-2-oxopentanoate + H+ + Thiamine diphosphate -> 2-Methyl-1-hydroxybutyl-TPP + CO2 in the cytosol. 3 methyl 2 oxopentanoate decarboxylase (EC 1.2.4.4), encoded by WUI_RS16080 and WUI_RS16085.
- 4-methyl-2-oxopentanoate + H+ + Thiamine diphosphate -> 3-Methyl-1-hydroxybutyl-TPP + CO2 in the cytosol. 4-methyl-2-oxopentanoate decarboxylase (EC 1.2.4.4), encoded by WUI_RS16080 and WUI_RS16085.
- 3-Methyl-1-hydroxybutyl-TPP + lipoamide <-> S-(3-Methylbutanoyl)-dihydrolipoamide + Thiamine diphosphate in the cytosol. LPAMMBT (EC 1.2.4.4), encoded by WUI_RS16085 and WUI_RS16080.
- H+ + Pyruvate + Thiamine diphosphate -> CO2 + Hydroxy ethyl Thiamin diphosphate in the cytosol. pyruvatethiamin diphosphate acetaldehydetransferase (EC 2.2.1.6), encoded by WUI_RS14235 or (WUI_RS14940 and WUI_RS14945).
- S-Acetyldihydrolipoamide + Thiamine diphosphate -> Hydroxy ethyl Thiamin diphosphate + lipoamide in the cytosol. Lipoamide synthase (EC 1.2.4.1), encoded by WUI_RS14940 and WUI_RS14945.
- 2-Oxoglutarate + L-isoleucine <-> 3-methyl-2-oxopentanoate + L-glutamate in the cytosol. Isoleucine Transaminase (EC 2.6.1.42), encoded by 1169252.3.1852_18.peg.
- 2-Oxoglutarate + L-leucine <-> 4-methyl-2-oxopentanoate + L-glutamate in the cytosol. Leucine Transaminase (EC 2.6.1.42, 2.6.1.6, 2.6.1.67), encoded by 1169252.3.1852_18.peg.
- 2-Oxoglutarate + L-valine <-> 3-methyl-2-oxobutanoate + L-glutamate in the cytosol. Valine Transaminase (EC 2.6.1.42, 2.6.1.6), encoded by 1169252.3.1852_18.peg.
- 2-methyl-3-oxopropanoate + CoA + NAD+ -> CO2 + NADH + Propanoyl-CoA in the cytosol. methylmalonate-semialdehyde dehydrogenase (EC 1.2.1.27), encoded by WUI_RS18480.
- CoA + 3-oxopropanoate + NAD+ -> Acetyl-CoA + CO2 + NADH in the cytosol. methylmalonate-semialdehyde dehydrogenase (malonic semialdehyde) (EC 1.2.1.27), encoded by WUI_RS18480.